B_fragilis_HM_20 (behzadk/ParaGEM): Lipopolysaccharide Biosynthesis / Recycling
Organism: an organism or community that the file does not name
21 reactions and 16 genes.
The model file names no subsystems; reactions are grouped by the subsystem or pathway that their identifiers have in BiGG, VMH, KEGG or MetaCyc, so a group may be only a fragment of its pathway.

1. 3-deoxy -D-manno-octulosonic -acid 8-phosphate synthase, EC 2.5.1.55
   D-Arabinose 5-phosphate + H2O + Phosphoenolpyruvate -> 3-Deoxy-D-manno-octulosonate 8-phosphate + Phosphate  (cytosol)
   Genes: EFR51656_1

2. 3-deoxy-manno-octulosonate-8-phosphatase, EC 3.1.3.45
   H2O + 3-Deoxy-D-manno-octulosonate 8-phosphate -> 3-Deoxy-D-manno-2-octulosonate + Phosphate  (cytosol)
   Genes: EFR54696_1

3. 3-deoxy-manno-octulosonate cytidylyltransferase, EC 2.7.7.38
   CTP + 3-Deoxy-D-manno-2-octulosonate -> CMP-3-deoxy-D-manno-octulosonate + Diphosphate  (cytosol)
   Genes: EFR53161_1

4. 3-deoxy-D-manno-octulosonic acid transferase, EC 2.4.99.12
   CMP-3-deoxy-D-manno-octulosonate + 2,3,2'3'-Tetrakis(beta-hydroxymyristoyl)-D-glucosaminyl-1,6-beta-D-glucosamine 1,4'-bisphosphate -> CMP + H+ + KDO-lipid IV(A)  (cytosol)
   Genes: EFR55584_1

5. 3-deoxy-D-manno-octulosonic acid transferase, EC 2.4.99.13
   CMP-3-deoxy-D-manno-octulosonate + KDO-lipid IV(A) -> CMP + H+ + KDO(2)-lipid IV(A)  (cytosol)
   Genes: EFR55584_1

6. Endotoxin Synthesis (lauroyl transferase), EC 2.3.1.241
   Dodecanoyl-ACP (n-C12:0ACP) + KDO(2)-lipid IV(A) -> Acyl carrier protein + KDO(2)-lipid IV(A) with laurate  (cytosol)
   Genes: EFR55205_1

7. UDP-N-acetylglucosamine acyltransferase, EC 2.3.1.129
   (R)-3-Hydroxytetradecanoyl-[acyl-carrier protein] + UDP-N-acetyl-D-glucosamine <-> Acyl carrier protein + UDP-3-O-(3-hydroxytetradecanoyl)-N-acetylglucosamine  (cytosol)
   Genes: EFR51543_1 or (EFR51543_1 and EFR54121_1)

8. UDP-3-O-acetylglucosamine deacetylase, EC 3.5.1.108
   H2O + UDP-3-O-(3-hydroxytetradecanoyl)-N-acetylglucosamine -> Acetate + UDP-3-O-(3-hydroxytetradecanoyl)-D-glucosamine  (cytosol)
   Genes: EFR51544_1

9. UDP-3-O-(3-hydroxymyristoyl)glucosamine acyltransferase, EC 2.3.1.191
   (R)-3-Hydroxytetradecanoyl-[acyl-carrier protein] + UDP-3-O-(3-hydroxytetradecanoyl)-D-glucosamine -> Acyl carrier protein + H+ + UDP-2,3-bis(3-hydroxytetradecanoyl)glucosamine  (cytosol)
   Genes: EFR51545_1 or EFR51962_1

10. Lipid A disaccaride synthase, EC 2.4.1.182
   2,3-Bis(3-hydroxytetradecanoyl)-beta-D-glucosaminyl 1-phosphate + UDP-2,3-bis(3-hydroxytetradecanoyl)glucosamine -> H+ + Lipid A Disaccharide + UDP  (cytosol)
   Genes: EFR51416_1

11. Tetraacyldisaccharide 4'kinase, EC 2.7.1.130
   ATP + Lipid A Disaccharide -> ADP + H+ + 2,3,2'3'-Tetrakis(beta-hydroxymyristoyl)-D-glucosaminyl-1,6-beta-D-glucosamine 1,4'-bisphosphate  (cytosol)
   Genes: EFR55784_1

12. UDP-sugar hydrolase, EC 3.6.1.54
   H2O + UDP-2,3-bis(3-hydroxytetradecanoyl)glucosamine -> 2 H+ + 2,3-Bis(3-hydroxytetradecanoyl)-beta-D-glucosaminyl 1-phosphate + UMP  (cytosol)
   Genes: EFR53850_1

13. Endotoxin Synthesis (myristoyl transferase), EC 2.3.1.243
   KDO(2)-lipid IV(A) with laurate + Myristoyl-ACP (n-C14:0ACP) -> Acyl carrier protein + KDO(2)-lipid (A)  (cytosol)

14. Lipid A transport via ABC system (periplasm)
   ATP [cytosol] + H2O [cytosol] + KDO(2)-lipid (A) [cytosol] -> ADP [cytosol] + H+ [cytosol] + Phosphate [cytosol] + KDO(2)-lipid (A) [periplasm]
   Genes: EFR54070_1 or EFR54485_1

15. Phosphoethanolamine transferase (c-C16:1)
   KDO(2)-lipid (A) + Phosphatidylethanolamine (dihexadec-9enoyl, n-C16:1) -> 1,2-Diacyl-sn-glycerol (dihexadec-9-enoyl, n-C16:1) + Phosphoethanolamine KDO(2)-lipid (A)  (periplasm)
   Genes: EFR54798_1

16. Phosphoethanolamine lipid A transport via vector (periplasm to extracellular)
   Phosphoethanolamine KDO(2)-lipid (A) [periplasm] -> Phosphoethanolamine KDO(2)-lipid (A) [extracellular space]

17. Phosphoethanolamine transferase (c-C16:1)
   KDO(2)-lipid (A) + Phosphatidylethanolamine (dioctadec-11-enoyl, n-C18:1) -> 1,2-Diacyl-sn-glycerol (dioctadec-11-enoyl, n-C18:1) + Phosphoethanolamine KDO(2)-lipid (A)  (periplasm)
   Genes: EFR54798_1

18. Galactosyltransferase LPS O antigen biosynthesis
   Undecaprenyl phosphate + UDPgalactose -> UMP + Undecaprenyl-diphosphate-galactose  (cytosol)

19. Rhamnosyl transferase LPS O antigen biosynthesis
   DTDP-L-rhamnose + Undecaprenyl-diphosphate-galactose -> DTDP + H+ + Undecaprenyl-diphosphate-galactose-rhamnose  (cytosol)

20. Mannosyl transferase LPS O antigen biosynthesis
   GDP-D-mannose + Undecaprenyl-diphosphate-galactose-rhamnose -> GDP + H+ + Undecaprenyl-diphosphate-galactose-rhamnose-mannose  (cytosol)

21. Abequosyl transferase LPS O antigen biosynthesis
   Undecaprenyl-diphosphate-galactose-rhamnose-mannose + CDP-abequose -> CDP + H+ + Undecaprenyl diphosphate galactose-rhamnose-mannose-abequose  (cytosol)

Genes: EFR55205_1, EFR53161_1, EFR54696_1, EFR51656_1, EFR54070_1, EFR54485_1, EFR51416_1, EFR55584_1, EFR54798_1, EFR55784_1, EFR51545_1, EFR51962_1, EFR51543_1, EFR54121_1, EFR51544_1, EFR53850_1